One subsystem of bin15.mdl (vicru93/Community-scale-metabolic-modelling-in-AD), a genome-scale metabolic model of an organism or community that the file does not name: 3 reactions and 9 genes.
The model file names no subsystems; reactions are grouped by the subsystem or pathway that their identifiers have in BiGG, VMH, KEGG or MetaCyc, so a group may be only a fragment of its pathway.

- Sedoheptulose 1,7-bisphosphate ⇌ Glycerone-phosphate + D-Erythrose4-phosphate in the cytosol. Sedoheptulose 1,7-bisphosphate D-glyceraldehyde-3-phosphate-lyase (EC 4.1.2.13, 4.1.2.-), encoded by bin15_SPAdes_re-assembly_contigs.fa_assembly.RAST.CDS.192_mRNA and bin15_SPAdes_re-assembly_contigs.fa_assembly.RAST.CDS.192.
- Phosphate + D-fructose-6-phosphate ⇌ H2O + Acetylphosphate + D-Erythrose4-phosphate in the cytosol. D-fructose-6-phosphate D-erythrose-4-phosphate-lyase (adding phosphate; acetyl-phosphate-forming) (EC 4.1.2.22), encoded by bin15_SPAdes_re-assembly_contigs.fa_assembly.RAST.CDS.2156.
- D-fructose-6-phosphate + Glyceraldehyde3-phosphate ⇌ D-Xylulose5-phosphate + D-Erythrose4-phosphate in the cytosol. D-Fructose 6-phosphate:D-glyceraldehyde-3-phosphate glycolaldehyde transferase (EC 2.2.1.1), encoded by (bin15_SPAdes_re-assembly_contigs.fa_assembly.RAST.CDS.1491 and bin15_SPAdes_re-assembly_contigs.fa_assembly.RAST.CDS.1491_mRNA and bin15_SPAdes_re-assembly_contigs.fa_assembly.RAST.CDS.1778 and bin15_SPAdes_re-assembly_contigs.fa_assembly.RAST.CDS.1778_mRNA) or (bin15_SPAdes_re-assembly_contigs.fa_assembly.RAST.CDS.1490 and bin15_SPAdes_re-assembly_contigs.fa_assembly.RAST.CDS.1490_mRNA).

Genes: bin15_SPAdes_re-assembly_contigs.fa_assembly.RAST.CDS.192_mRNA, bin15_SPAdes_re-assembly_contigs.fa_assembly.RAST.CDS.192, bin15_SPAdes_re-assembly_contigs.fa_assembly.RAST.CDS.2156, bin15_SPAdes_re-assembly_contigs.fa_assembly.RAST.CDS.1491, bin15_SPAdes_re-assembly_contigs.fa_assembly.RAST.CDS.1491_mRNA, bin15_SPAdes_re-assembly_contigs.fa_assembly.RAST.CDS.1778, bin15_SPAdes_re-assembly_contigs.fa_assembly.RAST.CDS.1778_mRNA, bin15_SPAdes_re-assembly_contigs.fa_assembly.RAST.CDS.1490, bin15_SPAdes_re-assembly_contigs.fa_assembly.RAST.CDS.1490_mRNA

Subsystem: Carbon fixation in photosynthetic organisms